# Cardiolipin Biosynthesis CL(13:0/i-13:0/i-13:0/i-24:0) (SMP0197240)

Organism: Homo sapiens
Category: Metabolite Pathway / Metabolic

## Reactions among these elements
1. Dihydroxyacetone phosphate + NADH => Glycerol 3-phosphate + NAD; catalyst: Glycerol-3-phosphate dehydrogenase [NAD(+)], cytoplasmic (GPD1)

## Proteins
Glycerol-3-phosphate dehydrogenase [NAD(+)], cytoplasmic (GPD1, P21695); 1-Acyl-sn-glycerol-3-phosphate acyltransferase epsilon (AGPAT5, Q9NUQ2); Phosphatidate cytidylyltransferase 2 (CDS2, O95674); CDP-diacylglycerol--glycerol-3-phosphate 3-phosphatidyltransferase, mitochondrial (PGS1, Q32NB8); Phosphatidylglycerophosphatase and protein-tyrosine phosphatase 1 (PTPMT1, Q8WUK0); Cardiolipin synthase (CRLS1, Q9UJA2); Glycerol-3-phosphate acyltransferase

## Genes in the diagram
GPAM

## Metabolites
CDP-DG(i-13:0/i-24:0); Coenzyme A; Cytidine monophosphate; Cytidine triphosphate; Dihydroxyacetone phosphate; Glycerol 3-phosphate; Hydrogen Ion; Isotridecanoyl-CoA; NAD; NADH; PG(16:0/16:0); Phosphate; Pyrophosphate; Tridecanoyl-CoA; Water

## Description
Cardiolipin (CL) is an important component of the inner mitochondrial membrane where it constitutes about 20% of the total lipid composition. It is essential for the optimal function of numerous enzymes that are involved in mitochondrial energy metabolism (Wikipedia). Cardiolipin biosynthesis occurs mainly in the mitochondria, but there also exists an alternative synthesis route for CDP-diacylglycerol that takes place in the endoplasmic reticulum. This second route may supplement this pathway. All membrane-localized enzymes are coloured dark green in the image. First, dihydroxyacetone phosphate (or glycerone phosphate) from glycolysis is used by the cytosolic enzyme glycerol-3-phosphate dehydrogenase [NAD(+)] to synthesize sn-glycerol 3-phosphate. Second, the mitochondrial outer membrane enzyme glycerol-3-phosphate acyltransferase esterifies an acyl-group to the sn-1 position of sn-glycerol 3-phosphate to form 1-acyl-sn-glycerol 3-phosphate (lysophosphatidic acid or LPA). Third, the enzyme 1-acyl-sn-glycerol-3-phosphate acyltransferase converts LPA into phosphatidic acid (PA or 1,2-diacyl-sn-glycerol 3-phosphate) by esterifying an acyl-group to the sn-2 position of the glycerol backbone. PA is then transferred to the inner mitochondrial membrane to continue cardiolipin synthesis. Fourth, magnesium-dependent phosphatidate cytidylyltransferase catalyzes the conversion of PA into CDP-diacylglycerol. Fifth, CDP-diacylglycerol--glycerol-3-phosphate 3-phosphatidyltransferase synthesizes phosphatidylglycerophosphate (PGP). Sixth, phosphatidylglycerophosphatase and protein-tyrosine phosphatase dephosphorylates PGP to form phosphatidylglycerol (PG). Last, cardiolipin synthase catalyzes the synthesis of cardiolipin by transferring a phosphatidyl group from a second CDP-diacylglycerol to PG. It requires a divalent metal cation cofactor.

## References
PMID 16678169, PMID 21173190, PMID 22409430, PMID 18238778, PMID 24549054, PMID 7772607, PMID 14702039, PMID 17974005